superpathway of fermentation (Chlamydomonas reinhardtii) in Bifidobacterium catenulatum DSM 16992 = JCM 1194 = LMG 11043
Subsystem of Generated by homology with MetaCyc database (JunGeng/Microbiota-D3), a genome-scale metabolic model of Bifidobacterium catenulatum DSM 16992 = JCM 1194 = LMG 11043. It holds 4 reactions and 3 genes.

reaction | equation | compartment | EC | gene rule | PMID
ALCOHOL-DEHYDROG-RXN: alcohol dehydrogenase;ethanol dehydrogenase;NAD-dependent alcohol dehydrogenase;ethanol:NAD+ oxidoreductase | ethanol + NAD+ ⇌ acetaldehyde + NADH + H+ | system | 1.1.1.1 | adhE | -
ACETALD-DEHYDROG-RXN: acetaldehyde dehydrogenase (acylating);acetaldehyde dehydrogenase (acetylating);acylating aldehyde dehydrogenase | acetaldehyde + CoA + NAD+ ⇌ acetyl-CoA + NADH + H+ | system | 1.2.1.10 | adhE | -
PHOSACETYLTRANS-RXN: phosphate acetyltransferase;phosphotransacetylase | acetyl-CoA + phosphate ⇌ acetyl phosphate + CoA | system | 2.3.1.8 | pta | -
ACETATEKIN-RXN: acetate kinase | acetate + ATP ⇌ acetyl phosphate + ADP | system | 2.7.2.1 | BBCT_RS03755 | -

Genes: adhE, BBCT_RS03755, pta